A KEGG organism pathway
Organism: Photobacterium profundum (Prokaryotes > Bacteria > other Gammaproteobacteria > Photobacterium) (part 3 of 3)
The steps and any description are KEGG's general ones. This genome's genes are matched to them by orthology.

[Further reactions]
CDP-diacylglycerol <=> Phosphatidylserine. CDP-diacylglycerol + L-Serine <=> CMP + Phosphatidylserine (R01800, EC 2.7.8.8). Catalysed by CDP-diacylglycerol---serine O-phosphatidyltransferase: C3110 (PBPRA3448).
Phosphatidylserine <=> Phosphatidylethanolamine. Phosphatidylserine <=> Phosphatidylethanolamine + CO2 (R02055, EC 4.1.1.65). Catalysed by phosphatidylserine decarboxylase: PBPRA3372.
Phosphatidate <=> CDP-diacylglycerol. CTP + Phosphatidate <=> Diphosphate + CDP-diacylglycerol (R01799, EC 2.7.7.41). Catalysed by phosphatidate cytidylyltransferase: HD1193 (PBPRA2963).
Phosphatidate <=> 1-Acyl-sn-glycerol 3-phosphate. Phosphatidate + CoA <=> 1-Acyl-sn-glycerol 3-phosphate + Acyl-CoA (R02241, EC 2.3.1.51). Catalysed by 1-acyl-sn-glycerol-3-phosphate acyltransferase: S3266 (PBPRA0468), PM0103 (PBPRB1496).
1,2-Diacyl-sn-glycerol <=> Phosphatidate. ATP + 1,2-Diacyl-sn-glycerol <=> ADP + Phosphatidate (R02240, EC 2.7.1.107). Catalysed by diacylglycerol kinase (ATP): HD1253 (PBPRB0246).
Links Triacylglycerol and 1,2-Diacyl-sn-glycerol. Triacylglycerol + CoA <=> 1,2-Diacyl-sn-glycerol + Acyl-CoA (R02251, EC 2.3.1.20). Catalysed by wax synthase / diacylglycerol O-acyltransferase: PBPRA2215.
Phosphatidylcholine <=> (9Z,12Z,15Z)-Octadecatrienoic acid. Phosphatidylcholine + H2O <=> 1-Acyl-sn-glycero-3-phosphocholine + (9Z,12Z,15Z)-Octadecatrienoic acid (R07859, EC 3.1.1.4). Catalysed by phospholipase A1/A2: WS0018 (PBPRA1301).
Phosphatidylcholine <=> (9Z,12Z,15Z)-Octadecatrienoic acid. Phosphatidylcholine + H2O <=> 2-Acyl-sn-glycero-3-phosphocholine + (9Z,12Z,15Z)-Octadecatrienoic acid (R07860, EC 3.1.1.32). Catalysed by phospholipase A1/A2: WS0018.
ADP <=> ATP. ATP + NDP <=> ADP + Nucleoside triphosphate (R00331, EC 2.7.4.6). Catalysed by nucleoside-diphosphate kinase: PLU1372 (PBPRA0759).
L-Glutamate 5-semialdehyde <=> L-Glutamyl 5-phosphate. L-Glutamate 5-semialdehyde + Orthophosphate + NADP+ <=> L-Glutamyl 5-phosphate + NADPH + H+ (R03313, EC 1.2.1.41). Catalysed by glutamate-5-semialdehyde dehydrogenase: PBPRA0840.
N-Acetyl-L-glutamate 5-semialdehyde <=> N-Acetyl-L-glutamate 5-phosphate. N-Acetyl-L-glutamate 5-semialdehyde + Orthophosphate + NADP+ <=> N-Acetyl-L-glutamate 5-phosphate + NADPH + H+ (R03443, EC 1.2.1.38). Catalysed by N-acetyl-gamma-glutamyl-phosphate reductase: PBPRA0266.
sn-Glycerol 3-phosphate <=> Glycerone phosphate. sn-Glycerol 3-phosphate + NAD+ <=> Glycerone phosphate + NADH + H+ (R00842, EC 1.1.1.94). Catalysed by glycerol-3-phosphate dehydrogenase (NAD(P)+): PLU4838 (PBPRA0227).
sn-Glycerol 3-phosphate <=> Glycerone phosphate. sn-Glycerol 3-phosphate + NADP+ <=> Glycerone phosphate + NADPH + H+ (R00844, EC 1.1.1.94). Catalysed by glycerol-3-phosphate dehydrogenase (NAD(P)+): PLU4838.
sn-Glycerol 3-phosphate <=> Glycerone phosphate. sn-Glycerol 3-phosphate + FAD <=> Glycerone phosphate + FADH2 (R00848, EC 1.1.5.3). Catalysed by glycerol-3-phosphate dehydrogenase: GLPD (PBPRA0160), Y0404 (PBPRA1372); glycerol-3-phosphate dehydrogenase subunit B: SF2324 (PBPRA1371); glycerol-3-phosphate dehydrogenase subunit C: GLPC (PBPRA1370).
sn-Glycerol 3-phosphate <=> 1-Acyl-sn-glycerol 3-phosphate. sn-Glycerol 3-phosphate + Acyl-CoA <=> 1-Acyl-sn-glycerol 3-phosphate + CoA (R00851, EC 2.3.1.15). Catalysed by glycerol-3-phosphate O-acyltransferase: S3567 (PBPRA0164).
sn-Glycerol 3-phosphate <=> 1-Acyl-sn-glycerol 3-phosphate. Acyl phosphate + sn-Glycerol 3-phosphate <=> 1-Acyl-sn-glycerol 3-phosphate + Orthophosphate (R12241, EC 2.3.1.275). Catalysed by acyl phosphate:glycerol-3-phosphate acyltransferase: PLU3975 (PBPRA0435).
D-Ribulose 5-phosphate <=> D-Xylulose 5-phosphate (R01529, EC 5.1.3.1). Catalysed by ribulose-phosphate 3-epimerase: STM3483 (PBPRA0284).
2-Polyprenyl-6-methoxyphenol <=> 2-Polyprenyl-6-methoxy-1,4-benzoquinone. 2-Polyprenyl-6-methoxyphenol + Oxygen <=> 2-Polyprenyl-6-methoxy-1,4-benzoquinone + H2O (R08773, EC 1.14.13.-). Catalysed by 2-octaprenyl-6-methoxyphenol hydroxylase: Z4244.
2-Polyprenyl-6-methoxy-1,4-benzoquinone <=> 2-Polyprenyl-3-methyl-6-methoxy-1,4-benzoquinone. 2-Polyprenyl-6-methoxy-1,4-benzoquinone + S-Adenosyl-L-methionine <=> 2-Polyprenyl-3-methyl-6-methoxy-1,4-benzoquinone + S-Adenosyl-L-homocysteine (R08774). Catalysed by demethylmenaquinone methyltransferase / 2-methoxy-6-polyprenyl-1,4-benzoquinol methylase: UBIE.
2-Polyprenyl-3-methyl-6-methoxy-1,4-benzoquinone <=> 2-Polyprenyl-3-methyl-5-hydroxy-6-methoxy-1,4-benzoquinone. 2-Polyprenyl-3-methyl-6-methoxy-1,4-benzoquinone + Reduced acceptor + Oxygen <=> 2-Polyprenyl-3-methyl-5-hydroxy-6-methoxy-1,4-benzoquinone + Acceptor + H2O (R08775, EC 1.14.13.-). Catalysed by 3-demethoxyubiquinol 3-hydroxylase: STY0717.
D-Fructose 6-phosphate <=> D-Fructose 1,6-bisphosphate. ATP + D-Fructose 6-phosphate <=> ADP + D-Fructose 1,6-bisphosphate (R00756, EC 2.7.1.11). Catalysed by 6-phosphofructokinase 1: PFKA (PBPRA0234).
D-Fructose 1,6-bisphosphate <=> Glycerone phosphate + D-Glyceraldehyde 3-phosphate (R01068, EC 4.1.2.13). Catalysed by fructose-bisphosphate aldolase, class II: PLU0957 (PBPRA3130), BA2516 (PBPRB0466).
D-Glyceraldehyde 3-phosphate <=> Glycerone phosphate (R01015, EC 5.3.1.1). Catalysed by triosephosphate isomerase (TIM): PBPRA0235.
D-Glyceraldehyde 3-phosphate <=> 3-Phospho-D-glyceroyl phosphate. D-Glyceraldehyde 3-phosphate + Orthophosphate + NAD+ <=> 3-Phospho-D-glyceroyl phosphate + NADH + H+ (R01061, EC 1.2.1.12). Catalysed by glyceraldehyde 3-phosphate dehydrogenase (phosphorylating): PSPTO210 (PBPRA1724), Y2165 (PBPRA2602).
D-Glyceraldehyde 3-phosphate + D-Fructose 6-phosphate <=> D-Erythrose 4-phosphate + D-Xylulose 5-phosphate. D-Fructose 6-phosphate + D-Glyceraldehyde 3-phosphate <=> D-Erythrose 4-phosphate + D-Xylulose 5-phosphate (R01067, EC 2.2.1.1). Catalysed by transketolase: Y3310 (PBPRA3133), Y3310 (PBPRB0058).
D-Glyceraldehyde 3-phosphate + Sedoheptulose 7-phosphate <=> D-Xylulose 5-phosphate + D-Ribose 5-phosphate. Sedoheptulose 7-phosphate + D-Glyceraldehyde 3-phosphate <=> D-Ribose 5-phosphate + D-Xylulose 5-phosphate (R01641, EC 2.2.1.1). Catalysed by transketolase: Y3310.
D-Ribose 5-phosphate <=> 5-Phospho-alpha-D-ribose 1-diphosphate. ATP + D-Ribose 5-phosphate <=> AMP + 5-Phospho-alpha-D-ribose 1-diphosphate (R01049, EC 2.7.6.1). Catalysed by ribose-phosphate pyrophosphokinase: S1294 (PBPRA2849).
D-Ribose 5-phosphate <=> D-Ribulose 5-phosphate (R01056, EC 5.3.1.6). Catalysed by ribose 5-phosphate isomerase A: PBPRA3122.
D-Glyceraldehyde 3-phosphate + Sedoheptulose 7-phosphate <=> D-Erythrose 4-phosphate + D-Fructose 6-phosphate. Sedoheptulose 7-phosphate + D-Glyceraldehyde 3-phosphate <=> D-Erythrose 4-phosphate + D-Fructose 6-phosphate (R08575, EC 2.2.1.2). Catalysed by transaldolase: PBPRB0059.
D-Fructose 6-phosphate <=> D-Fructose 1,6-bisphosphate. D-Fructose 1,6-bisphosphate + H2O <=> D-Fructose 6-phosphate + Orthophosphate (R00762, EC 3.1.3.11). Catalysed by fructose-1,6-bisphosphatase II: STM4085 (PBPRA0240); fructose-1,6-bisphosphatase I: T4469 (PBPRA0384).
2-Oxoadipate <=> Glutaryl-CoA. 2-Oxoadipate + CoA + NAD+ <=> Glutaryl-CoA + CO2 + NADH + H+ (R01933, EC 1.2.1.-). Catalysed by dihydrolipoyl dehydrogenase: NMA1142, STM0154; 2-oxoglutarate dehydrogenase E2 component (dihydrolipoamide succinyltransferase): SUCB.
N6-(L-1,3-Dicarboxypropyl)-L-lysine <=> L-Lysine. N6-(L-1,3-Dicarboxypropyl)-L-lysine + NAD+ + H2O <=> L-Lysine + 2-Oxoglutarate + NADH + H+ (R00715, EC 1.5.1.7). Catalysed by saccharopine dehydrogenase (NAD+, L-lysine forming): SAV1788 (PBPRB1102).
Indole <=> L-Tryptophan. L-Serine + Indole <=> L-Tryptophan + H2O (R00674, EC 4.2.1.20). Catalysed by tryptophan synthase alpha chain: PLU2467; tryptophan synthase beta chain: PBPRA2490.
L-Arginine <=> L-Citrulline. L-Arginine + H2O <=> L-Citrulline + Ammonia (R00552, EC 3.5.3.6). Catalysed by arginine deiminase: T4501 (PBPRA0477).
Agmatine <=> N-Carbamoylputrescine. Agmatine + H2O <=> N-Carbamoylputrescine + Ammonia (R01416, EC 3.5.3.12). Catalysed by agmatine deiminase: PP0266 (PBPRB1916).
Prephenate <=> 3-(4-Hydroxyphenyl)pyruvate. Prephenate + NAD+ <=> 3-(4-Hydroxyphenyl)pyruvate + CO2 + NADH + H+ (R01728, EC 1.3.1.12). Catalysed by chorismate mutase / prephenate dehydrogenase: STM2669.
Isocitrate <=> Oxalosuccinate. Isocitrate + NADP+ <=> Oxalosuccinate + NADPH + H+ (R01899, EC 1.1.1.42). Catalysed by isocitrate dehydrogenase: T1682 (PBPRA1149).
Oxalosuccinate <=> 2-Oxoglutarate. Oxalosuccinate <=> 2-Oxoglutarate + CO2 (R00268, EC 1.1.1.42). Catalysed by isocitrate dehydrogenase: T1682.
(S)-Malate <=> Fumarate. (S)-Malate <=> Fumarate + H2O (R01082, EC 4.2.1.2). Catalysed by fumarate hydratase, class I: RS03529 (PBPRA2409); fumarate hydratase, class II: XAC1542 (PBPRB0402).
D-Glucose 1-phosphate <=> alpha-D-Glucose 6-phosphate (R00959, EC 5.4.2.2). Catalysed by phosphoglucomutase: S0616 (PBPRA1040).
alpha-D-Glucose 6-phosphate <=> beta-D-Glucose 6-phosphate (R02739, EC 5.1.3.15, 5.3.1.9). Catalysed by glucose-6-phosphate 1-epimerase: Z2820 (PBPRA2603); glucose-6-phosphate isomerase: PGI (PBPRA3328).
beta-D-Glucose 6-phosphate <=> D-Glucono-1,5-lactone 6-phosphate. beta-D-Glucose 6-phosphate + NADP+ <=> D-Glucono-1,5-lactone 6-phosphate + NADPH + H+ (R02736, EC 1.1.1.363, 1.1.1.49). Catalysed by glucose-6-phosphate 1-dehydrogenase: HD0838 (PBPRA1442).
D-Glucono-1,5-lactone 6-phosphate <=> 6-Phospho-D-gluconate. D-Glucono-1,5-lactone 6-phosphate + H2O <=> 6-Phospho-D-gluconate (R02035, EC 3.1.1.31). Catalysed by 6-phosphogluconolactonase: HD0836 (PBPRA1443).
6-Phospho-D-gluconate <=> D-Ribulose 5-phosphate. 6-Phospho-D-gluconate + NADP+ <=> D-Ribulose 5-phosphate + CO2 + NADPH + H+ (R01528, EC 1.1.1.44). Catalysed by 6-phosphogluconate dehydrogenase: GND (PBPRA1444).
6-Phospho-D-gluconate <=> D-Ribulose 5-phosphate. 6-Phospho-D-gluconate + NAD+ <=> D-Ribulose 5-phosphate + CO2 + NADH + H+ (R10221, EC 1.1.1.343). Catalysed by 6-phosphogluconate dehydrogenase: GND.
beta-D-Glucose 6-phosphate <=> D-Glucono-1,5-lactone 6-phosphate. beta-D-Glucose 6-phosphate + NAD+ <=> D-Glucono-1,5-lactone 6-phosphate + NADH + H+ (R10907, EC 1.1.1.363). Catalysed by glucose-6-phosphate 1-dehydrogenase: HD0838.
alpha-D-Glucose 6-phosphate <=> beta-D-Fructose 6-phosphate (R02740, EC 5.3.1.9). Catalysed by glucose-6-phosphate isomerase: PGI.
alpha-D-Glucose 6-phosphate <=> D-Fructose 6-phosphate (R13199, EC 5.3.1.9). Catalysed by glucose-6-phosphate isomerase: PGI.
D-Glucose 1-phosphate <=> D-Glucose 6-phosphate (R08639, EC 5.4.2.2). Catalysed by phosphoglucomutase: S0616.
D-Glucose 6-phosphate <=> D-Fructose 6-phosphate (R00771, EC 5.3.1.9). Catalysed by glucose-6-phosphate isomerase: PGI.
1D-myo-Inositol 3-phosphate <=> myo-Inositol. 1D-myo-Inositol 3-phosphate + H2O <=> myo-Inositol + Orthophosphate (R01187, EC 3.1.3.25). Catalysed by myo-inositol-1(or 4)-monophosphatase: SUHB (PBPRA0747).
myo-Inositol <=> 2,4,6/3,5-Pentahydroxycyclohexanone. myo-Inositol + NAD+ <=> 2,4,6/3,5-Pentahydroxycyclohexanone + NADH + H+ (R01183, EC 1.1.1.18). Catalysed by myo-inositol 2-dehydrogenase / D-chiro-inositol 1-dehydrogenase: AGR_L_16 (PBPRB0470).
Starch <=> D-Glucose 1-phosphate. Starch + Orthophosphate <=> Amylose + D-Glucose 1-phosphate (R02111, EC 2.4.1.1). Catalysed by glycogen phosphorylase: S4325 (PBPRB1330); 4-alpha-glucanotransferase: VVA0078 (PBPRB1329); pullulanase: PULA (PBPRB1016).
Starch <=> Maltose + Dextrin. Starch <=> Dextrin + Maltose (R02112, EC 3.2.1.1). Catalysed by alpha-amylase: XCC0748 (PBPRA1292), VV20400 (PBPRB0404).
Maltodextrin <=> Maltose. Maltodextrin + H2O <=> Maltose (R11262, EC 3.2.1.1). Catalysed by alpha-amylase: XCC0748, VV20400.
L-Homoserine <=> O-Succinyl-L-homoserine. Succinyl-CoA + L-Homoserine <=> CoA + O-Succinyl-L-homoserine (R01777, EC 2.3.1.46). Catalysed by homoserine O-succinyltransferase/O-acetyltransferase: C4970 (PBPRA0369).
O-Succinyl-L-homoserine <=> Succinate + L-Cystathionine. O-Succinyl-L-homoserine + L-Cysteine <=> L-Cystathionine + Succinate (R03260, EC 2.5.1.48). Catalysed by cystathionine gamma-synthase: Z5494 (PBPRA0261).
Succinate <=> Succinyl-CoA. ATP + Succinate + CoA <=> ADP + Orthophosphate + Succinyl-CoA (R00405, EC 6.2.1.5). Catalysed by succinyl-CoA synthetase alpha subunit: STY0782 (PBPRA1051); succinyl-CoA synthetase beta subunit: PLU1432 (PBPRA1050).
Succinate <=> Fumarate. Quinone + Succinate <=> Hydroquinone + Fumarate (R02164, EC 1.3.5.1). Catalysed by succinate dehydrogenase flavoprotein subunit: YPO1111 (PBPRA1046); succinate dehydrogenase iron-sulfur subunit: STY0778 (PBPRA1047); succinate dehydrogenase cytochrome b subunit: Y3071 (PBPRA1044); succinate dehydrogenase membrane anchor subunit: YPO1110 (PBPRA1045); succinate dehydrogenase flavoprotein subunit: S4577 (PBPRA3378); succinate dehydrogenase iron-sulfur subunit: T4394 (PBPRA3379); succinate dehydrogenase subunit C: FRDC (PBPRA3380); succinate dehydrogenase subunit D: VV3100 (PBPRA3381).
L-Threonine <=> Glycine. L-Threonine <=> Glycine + Acetaldehyde (R00751, EC 4.1.2.48). Catalysed by threonine aldolase: LTAA (PBPRB0795).
L-Threonine <=> 2-Oxobutanoate. L-Threonine <=> 2-Oxobutanoate + Ammonia (R00996, EC 4.3.1.19). Catalysed by threonine dehydratase: S3912.
beta-Citronellol <=> (R)-(+)-Citronellal. beta-Citronellol + NAD+ <=> (R)-(+)-Citronellal + NADH + H+ (R10125, EC 1.1.1.-). Catalysed by citronellol/citronellal dehydrogenase: MT3321 (PBPRB1269).
Fe-coproporphyrin III <=> Coproporphyrin III. Fe-coproporphyrin III + 2 H+ <=> Coproporphyrin III + Fe2+ (R11329, EC 4.99.1.9). Catalysed by protoporphyrin/coproporphyrin ferrochelatase: PBPRA1025.
Aminofructose 6-phosphate <=> Iminoerythrose 4-phosphate. Aminofructose 6-phosphate + D-Ribose 5-phosphate <=> Iminoerythrose 4-phosphate + Sedoheptulose 7-phosphate (R06590, EC 2.2.1.1). Catalysed by transketolase: Y3310.
AMP <=> ADP. ATP + AMP <=> 2 ADP (R00127, EC 2.7.4.3). Catalysed by adenylate kinase: S0426 (PBPRA1024).
IMP <=> 1-(5'-Phosphoribosyl)-5-formamido-4-imidazolecarboxamide. IMP + H2O <=> 1-(5'-Phosphoribosyl)-5-formamido-4-imidazolecarboxamide (R01127, EC 3.5.4.10). Catalysed by phosphoribosylaminoimidazolecarboxamide formyltransferase / IMP cyclohydrolase: SF4078 (PBPRA3419).
IMP <=> Xanthosine 5'-phosphate. IMP + NAD+ + H2O <=> Xanthosine 5'-phosphate + NADH + H+ (R01130, EC 1.1.1.205). Catalysed by IMP dehydrogenase: T0346 (PBPRA0780).
Xanthosine 5'-phosphate <=> Xanthine. Xanthosine 5'-phosphate + Diphosphate <=> Xanthine + 5-Phospho-alpha-D-ribose 1-diphosphate (R02142, EC 2.4.2.22, 2.4.2.8). Catalysed by hypoxanthine phosphoribosyltransferase: PBPRA1638, T0175 (PBPRA3180); xanthine phosphoribosyltransferase: PLU1241 (PBPRA0836).
Xanthosine 5'-phosphate <=> Xanthosine. Xanthosine 5'-phosphate + H2O <=> Xanthosine + Orthophosphate (R02719, EC 3.1.3.5). Catalysed by 5'-nucleotidase: SO3317 (PBPRB0897), PBPRB1892; 5'/3'-nucleotidase: PBPRA3074; 5'-nucleotidase / UDP-sugar diphosphatase: ECS0533 (PBPRA2836).
Xanthosine <=> Xanthine. Xanthosine + Orthophosphate <=> Xanthine + alpha-D-Ribose 1-phosphate (R02297, EC 2.4.2.1). Catalysed by purine-nucleoside phosphorylase: C5468 (PBPRA0633), DEOD (PBPRB0062); purine/pyrimidine-nucleoside phosphorylase: Y0973 (PBPRA3416).
L-Asparagine <=> L-Aspartate. L-Asparagine + H2O <=> L-Aspartate + Ammonia (R00485, EC 3.5.1.1). Catalysed by L-asparaginase: YPO2161 (PBPRA2596), Y2787 (PBPRB1174).
Sulfate <=> Adenylyl sulfate. ATP + Sulfate <=> Diphosphate + Adenylyl sulfate (R00529, EC 2.7.7.4). Catalysed by sulfate adenylyltransferase subunit 1: CYSN (PBPRA3310); sulfate adenylyltransferase subunit 2: VV0411 (PBPRA3311).
L-Asparagine <=> L-Aspartate. ATP + L-Aspartate + L-Glutamine + H2O <=> AMP + Diphosphate + L-Asparagine + L-Glutamate (R00578, EC 6.3.5.4). Catalysed by asparagine synthase (glutamine-hydrolysing): Y1198 (PBPRA1027).
Ethanol <=> Acetaldehyde. Ethanol + NAD+ <=> Acetaldehyde + NADH + H+ (R00754, EC 1.1.1.1). Catalysed by S-(hydroxymethyl)glutathione dehydrogenase / alcohol dehydrogenase: PA3629 (PBPRA0784), PA3629 (PBPRA1480); acetaldehyde dehydrogenase / alcohol dehydrogenase: ADHE (PBPRA1103); alcohol dehydrogenase: YIAY (PBPRA2519).
5-Phosphoribosylamine <=> 5-Phospho-alpha-D-ribose 1-diphosphate. 5-Phosphoribosylamine + Diphosphate + L-Glutamate <=> L-Glutamine + 5-Phospho-alpha-D-ribose 1-diphosphate + H2O (R01072, EC 2.4.2.14). Catalysed by amidophosphoribosyltransferase: YPO2772 (PBPRA2648).
L-Leucine <=> 4-Methyl-2-oxopentanoate. L-Leucine + 2-Oxoglutarate <=> 4-Methyl-2-oxopentanoate + L-Glutamate (R01090, EC 2.6.1.42). Catalysed by branched-chain amino acid aminotransferase: S3914.
Butanoyl-CoA <=> Crotonoyl-CoA. Butanoyl-CoA + NAD+ <=> Crotonoyl-CoA + NADH + H+ (R01171, EC 1.3.1.44). Catalysed by enoyl-[acyl-carrier protein] reductase / trans-2-enoyl-CoA reductase (NAD+): PD1032 (PBPRA2423), XCC0115 (PBPRA2527).
alpha-D-Glucose <=> beta-D-Glucose (R01602, EC 5.1.3.3). Catalysed by aldose 1-epimerase: GALM (PBPRA0459), GALM (PBPRA2079).
Apo-[acyl-carrier protein] <=> Acyl-carrier protein. CoA + Apo-[acyl-carrier protein] <=> Adenosine 3',5'-bisphosphate + Acyl-carrier protein (R01625, EC 2.7.8.7). Catalysed by holo-[acyl-carrier protein] synthase: S2798 (PBPRA3085); enterobactin synthetase component D / holo-[acyl-carrier protein] synthase: AGR_L_20.
(S)-3-Hydroxybutanoyl-CoA <=> Acetoacetyl-CoA. (S)-3-Hydroxybutanoyl-CoA + NAD+ <=> Acetoacetyl-CoA + NADH + H+ (R01975, EC 1.1.1.35). Catalysed by 3-hydroxyacyl-CoA dehydrogenase / enoyl-CoA hydratase / 3-hydroxybutyryl-CoA epimerase: C2886 (PBPRA0962); 3-hydroxyacyl-CoA dehydrogenase / enoyl-CoA hydratase / 3-hydroxybutyryl-CoA epimerase / enoyl-CoA isomerase: C4793 (PBPRA0064).
N-Acetylornithine <=> N-Acetyl-L-glutamate 5-semialdehyde. N-Acetylornithine + 2-Oxoglutarate <=> N-Acetyl-L-glutamate 5-semialdehyde + L-Glutamate (R02283, EC 2.6.1.11). Catalysed by acetylornithine/N-succinyldiaminopimelate aminotransferase: PBPRA0289.
Prunasin <=> Mandelonitrile. Prunasin + H2O <=> Mandelonitrile + D-Glucose (R02558, EC 3.2.1.21). Catalysed by beta-glucosidase: SC5G9.02.
Long-chain acyl-CoA <=> Long-chain alcohol. Long-chain acyl-CoA + 2 NADPH + 2 H+ <=> Long-chain alcohol + 2 NADP+ + CoA (R10104, EC 1.2.1.84). Catalysed by alcohol-forming fatty acyl-CoA reductase: PBPRA1870, PBPRA2213.
Long-chain alcohol <=> Wax ester. Long-chain acyl-CoA + Long-chain alcohol <=> CoA + Wax ester (R13459, EC 2.3.1.75). Catalysed by wax synthase / diacylglycerol O-acyltransferase: PBPRA2215.
Prunasin <=> Amygdalin. Prunasin + D-Glucose <=> Amygdalin + H2O (R02985, EC 3.2.1.21). Catalysed by beta-glucosidase: SC5G9.02.
(S)-3-Hydroxybutanoyl-CoA <=> Crotonoyl-CoA. (S)-3-Hydroxybutanoyl-CoA <=> Crotonoyl-CoA + H2O (R03026, EC 4.2.1.17). Catalysed by 3-hydroxyacyl-CoA dehydrogenase / enoyl-CoA hydratase / 3-hydroxybutyryl-CoA epimerase: C2886; 3-hydroxyacyl-CoA dehydrogenase / enoyl-CoA hydratase / 3-hydroxybutyryl-CoA epimerase / enoyl-CoA isomerase: C4793.
Links (S)-2-Methylbutanoyl-CoA and CoA. (S)-2-Methylbutanoyl-CoA + Enzyme N6-(dihydrolipoyl)lysine <=> CoA + [Dihydrolipoyllysine-residue (2-methylpropanoyl)transferase] S-(2-methylbutanoyl)dihydrolipoyllysine (R03174, EC 2.3.1.168). Catalysed by 2-oxoisovalerate dehydrogenase E2 component (dihydrolipoyl transacylase): RS04200 (PBPRB1096).
(S,S)-Butane-2,3-diol <=> (S)-Acetoin. (S,S)-Butane-2,3-diol + NAD+ <=> (S)-Acetoin + NADH + H+ (R03707, EC 1.1.1.76). Catalysed by meso-butanediol dehydrogenase / (S,S)-butanediol dehydrogenase / diacetyl reductase: BRA0777.
5-Phosphoribosylamine <=> 5'-Phosphoribosylglycinamide. ATP + 5-Phosphoribosylamine + Glycine <=> ADP + Orthophosphate + 5'-Phosphoribosylglycinamide (R04144, EC 6.3.4.13). Catalysed by phosphoribosylamine---glycine ligase: VV3143 (PBPRA3420).
5'-Phosphoribosylglycinamide <=> 5'-Phosphoribosyl-N-formylglycinamide. 10-Formyltetrahydrofolate + 5'-Phosphoribosylglycinamide <=> Tetrahydrofolate + 5'-Phosphoribosyl-N-formylglycinamide (R04325, EC 2.1.2.2). Catalysed by phosphoribosylglycinamide formyltransferase 1: S2693 (PBPRA2911).
5'-Phosphoribosyl-N-formylglycinamide <=> 2-(Formamido)-N1-(5'-phosphoribosyl)acetamidine. ATP + 5'-Phosphoribosyl-N-formylglycinamide + L-Glutamine + H2O <=> ADP + Orthophosphate + 2-(Formamido)-N1-(5'-phosphoribosyl)acetamidine + L-Glutamate (R04463, EC 6.3.5.3). Catalysed by phosphoribosylformylglycinamidine synthase: PLU3317 (PBPRA0788).
2-(Formamido)-N1-(5'-phosphoribosyl)acetamidine <=> Aminoimidazole ribotide. ATP + 2-(Formamido)-N1-(5'-phosphoribosyl)acetamidine <=> ADP + Orthophosphate + Aminoimidazole ribotide (R04208, EC 6.3.3.1). Catalysed by phosphoribosylformylglycinamidine cyclo-ligase: PURM (PBPRA2910).
5-Carboxyamino-1-(5-phospho-D-ribosyl)imidazole <=> 1-(5-Phospho-D-ribosyl)-5-amino-4-imidazolecarboxylate (R07405, EC 5.4.99.18). Catalysed by 5-(carboxyamino)imidazole ribonucleotide mutase: PURK (PBPRA3574).
1-(5-Phospho-D-ribosyl)-5-amino-4-imidazolecarboxylate <=> 1-(5'-Phosphoribosyl)-5-amino-4-(N-succinocarboxamide)-imidazole. ATP + 1-(5-Phospho-D-ribosyl)-5-amino-4-imidazolecarboxylate + L-Aspartate <=> ADP + Orthophosphate + 1-(5'-Phosphoribosyl)-5-amino-4-(N-succinocarboxamide)-imidazole (R04591, EC 6.3.2.6). Catalysed by phosphoribosylaminoimidazole-succinocarboxamide synthase: PBPRA1469.
1-(5'-Phosphoribosyl)-5-amino-4-(N-succinocarboxamide)-imidazole <=> 1-(5'-Phosphoribosyl)-5-amino-4-imidazolecarboxamide. 1-(5'-Phosphoribosyl)-5-amino-4-(N-succinocarboxamide)-imidazole <=> Fumarate + 1-(5'-Phosphoribosyl)-5-amino-4-imidazolecarboxamide (R04559, EC 4.3.2.2). Catalysed by adenylosuccinate lyase: T1688 (PBPRA1145).
1-(5'-Phosphoribosyl)-5-amino-4-imidazolecarboxamide <=> 1-(5'-Phosphoribosyl)-5-formamido-4-imidazolecarboxamide. 10-Formyltetrahydrofolate + 1-(5'-Phosphoribosyl)-5-amino-4-imidazolecarboxamide <=> Tetrahydrofolate + 1-(5'-Phosphoribosyl)-5-formamido-4-imidazolecarboxamide (R04560, EC 2.1.2.3). Catalysed by phosphoribosylaminoimidazolecarboxamide formyltransferase / IMP cyclohydrolase: SF4078.
5'-Phosphoribosylglycinamide <=> 5'-Phosphoribosyl-N-formylglycinamide. Formate + ATP + 5'-Phosphoribosylglycinamide <=> ADP + Orthophosphate + 5'-Phosphoribosyl-N-formylglycinamide (R06974, EC 6.3.1.21). Catalysed by phosphoribosylglycinamide formyltransferase 2: STM1883 (PBPRA1685).
(2S,3S)-3-Hydroxy-2-methylbutanoyl-CoA <=> 2-Methylacetoacetyl-CoA. (2S,3S)-3-Hydroxy-2-methylbutanoyl-CoA + NAD+ <=> 2-Methylacetoacetyl-CoA + NADH + H+ (R04203, EC 1.1.1.35). Catalysed by 3-hydroxyacyl-CoA dehydrogenase / enoyl-CoA hydratase / 3-hydroxybutyryl-CoA epimerase: C2886; 3-hydroxyacyl-CoA dehydrogenase / enoyl-CoA hydratase / 3-hydroxybutyryl-CoA epimerase / enoyl-CoA isomerase: C4793.
(2S,3S)-3-Hydroxy-2-methylbutanoyl-CoA <=> 2-Methylbut-2-enoyl-CoA. (2S,3S)-3-Hydroxy-2-methylbutanoyl-CoA <=> 2-Methylbut-2-enoyl-CoA + H2O (R04204, EC 4.2.1.17). Catalysed by 3-hydroxyacyl-CoA dehydrogenase / enoyl-CoA hydratase / 3-hydroxybutyryl-CoA epimerase: C2886; 3-hydroxyacyl-CoA dehydrogenase / enoyl-CoA hydratase / 3-hydroxybutyryl-CoA epimerase / enoyl-CoA isomerase: C4793.
2-Octaprenyl-6-methoxy-1,4-benzoquinone <=> 2-Octaprenyl-3-methyl-6-methoxy-1,4-benzoquinone. 2-Octaprenyl-6-methoxy-1,4-benzoquinone + S-Adenosyl-L-methionine <=> 2-Octaprenyl-3-methyl-6-methoxy-1,4-benzoquinone + S-Adenosyl-L-homocysteine (R04990). Catalysed by demethylmenaquinone methyltransferase / 2-methoxy-6-polyprenyl-1,4-benzoquinol methylase: UBIE.
2-Octaprenyl-3-methyl-5-hydroxy-6-methoxy-1,4-benzoquinone <=> Ubiquinone-8. 2-Octaprenyl-3-methyl-5-hydroxy-6-methoxy-1,4-benzoquinone + S-Adenosyl-L-methionine <=> Ubiquinone-8 + S-Adenosyl-L-homocysteine (R05614, EC 2.1.1.64). Catalysed by 2-polyprenyl-6-hydroxyphenyl methylase / 3-demethylubiquinone-9 3-methyltransferase: PBPRA2457.
meso-2,3-Butanediol <=> (R)-Acetoin. meso-2,3-Butanediol + NAD+ <=> (R)-Acetoin + NADH + H+ (R10505, EC 1.1.1.-). Catalysed by meso-butanediol dehydrogenase / (S,S)-butanediol dehydrogenase / diacetyl reductase: BRA0777.
UDP-glucose <=> D-Glucose 1-phosphate. UTP + D-Glucose 1-phosphate <=> Diphosphate + UDP-glucose (R00289, EC 2.7.7.9). Catalysed by UTP--glucose-1-phosphate uridylyltransferase: Y2631 (PBPRA2642), SO1665 (PBPRA2674).
D-Fructose <=> D-Fructose 6-phosphate. ATP + D-Fructose <=> ADP + D-Fructose 6-phosphate (R00760, EC 2.7.1.4). Catalysed by fructokinase: T2471 (PBPRB1155).
Sucrose <=> D-Fructose. Sucrose + H2O <=> D-Fructose + D-Glucose (R00801, EC 3.2.1.20). Catalysed by alpha-glucosidase: T2462 (PBPRA1726), PBPRB0321.
(S)-3-Methyl-2-oxopentanoic acid + Enzyme N6-(lipoyl)lysine <=> [Dihydrolipoyllysine-residue (2-methylpropanoyl)transferase] S-(2-methylbutanoyl)dihydrolipoyllysine + CO2 (R04225, EC 1.2.4.4). Catalysed by 2-oxoisovalerate dehydrogenase E1 component subunit alpha: PBPRB1094; 2-oxoisovalerate dehydrogenase E1 component subunit beta: EF1354 (PBPRB1095).
Enzyme N6-(dihydrolipoyl)lysine + NAD+ <=> Enzyme N6-(lipoyl)lysine + NADH + H+ (R07618, EC 1.8.1.4). Catalysed by dihydrolipoyl dehydrogenase: NMA1142, STM0154.
Sinigrin-6-phosphate + H2O <=> Allyl isothiocyanate + Sulfate + D-Glucose 6-phosphate (R13792, EC 3.2.1.86). Catalysed by 6-phospho-beta-glucosidase: BGLB (PBPRB2006).

[Other genes on the map]
GLPE (PBPRA0156): putative thiosulfate sulfurtransferase glpE [K02439; EC 2.8.1.1]
PBPRA1192: putative fatty acid/phospholipid synthesisprotein PlsX [K03621; EC 2.3.1.274]
STM3273 (PBPRA0621): putative lipid carrier protein [K24843]

Name of this pathway: Biosynthesis of secondary metabolites - Photobacterium profundum
KEGG pathway ppr01110

[Modules complete in this genome]
Valine/isoleucine biosynthesis, pyruvate => valine / 2-oxobutanoate => isoleucine (M00019)
Cysteine biosynthesis, serine => cysteine (M00021)
Shikimate pathway, phosphoenolpyruvate + erythrose-4P => chorismate (M00022)
Tryptophan biosynthesis, chorismate => tryptophan (M00023)
Phenylalanine biosynthesis, chorismate => phenylpyruvate => phenylalanine (M00024)
Riboflavin biosynthesis, plants and bacteria, GTP => riboflavin/FMN/FAD (M00125)
C10-C20 isoprenoid biosynthesis, bacteria (M00364)
Histidine biosynthesis, PRPP => histidine (M00026)
Glyoxylate cycle (M00012)
Menaquinone biosynthesis, chorismate (+ polyprenyl-PP) => menaquinol (M00116)
Ubiquinone biosynthesis, prokaryotes, chorismate (+ polyprenyl-PP) => ubiquinol (M00117)
Threonine biosynthesis, aspartate => homoserine => threonine (M00018)
Heme biosynthesis, plants and bacteria, glutamate => heme (M00121)
C5 isoprenoid biosynthesis, non-mevalonate pathway (M00096)
Leucine biosynthesis, 2-oxoisovalerate => 2-oxoisocaproate (M00432)
Siroheme biosynthesis, glutamyl-tRNA => siroheme (M00846)
Ubiquinone biosynthesis, O2-independent, prokaryotes, chorismate (+ polyprenyl-PP) => ubiquinol (M00989)
